N-Glycan biosynthesis in an organism or community that the file does not name
Subsystem of 0349f526-7816-4a7d-9967-1f75dd9ff00a (blhansen/GEM_method_review), a genome-scale metabolic model of an organism or community that the file does not name. It holds 51 reactions and 21 genes.
The model file names no subsystems; reactions are grouped by the subsystem or pathway that their identifiers have in BiGG, VMH, KEGG or MetaCyc, so a group may be only a fragment of its pathway.

1. GDPmannose:chitobiosyldiphosphodolichol beta-D-mannosyltransferase (uterus)
   N,N'-diacetylchitobiosyldiphosphodolichol + GDP-alpha-D-mannose(2-) → GDP(3-) + H+ + beta-D-mannosyldiacetylchitobiosyldiphosphodolichol  (cytoplasm)

2. Glycolipid 1,3-alpha-D-mannosyltransferase (uterus)
   GDP-alpha-D-mannose(2-) + beta-D-mannosyldiacetylchitobiosyldiphosphodolichol → GDP(3-) + H+ + alpha-D-mannosyl-beta-D-mannosyldiacetylchitobiosyldiphosphodolichol  (cytoplasm)

3. Glycolipid 1,6-alpha-D-mannosyltransferase (uterus)
   GDP-alpha-D-mannose(2-) + alpha-D-mannosyl-beta-D-mannosyldiacetylchitobiosyldiphosphodolichol → GDP(3-) + H+ + (alpha-D-mannosyl)2-beta-D-mannosyldiacetylchitobiosyldiphosphodolichol  (cytoplasm)

4. Glycolipid 1,2-alpha-D-mannosyltransferase (uterus)
   GDP-alpha-D-mannose(2-) + (alpha-D-mannosyl)2-beta-D-mannosyldiacetylchitobiosyldiphosphodolichol → GDP(3-) + H+ + (alpha-D-mannosyl)(3)-beta-D-mannosyldiacetylchitobiosyldiphosphodolichol  (cytoplasm)

5. Glycolipid 1,2-alpha-D-mannosyltransferase (uterus)
   GDP-alpha-D-mannose(2-) + (alpha-D-mannosyl)(3)-beta-D-mannosyldiacetylchitobiosyldiphosphodolichol → GDP(3-) + H+ + (alpha-D-mannosyl)(4)-beta-D-mannosyldiacetylchitobiosyldiphosphodolichol  (cytoplasm)

6. m4mpdol flippase
   (alpha-D-mannosyl)(4)-beta-D-mannosyldiacetylchitobiosyldiphosphodolichol [cytoplasm] → (alpha-D-mannosyl)(4)-beta-D-mannosyldiacetylchitobiosyldiphosphodolichol [endoplasmic reticulum]

7. dolichyl-phosphate-mannose-glycolipid alpha-mannosyltransferase (uterus)
   dolichyl D-mannosyl phosphate + (alpha-D-mannosyl)(4)-beta-D-mannosyldiacetylchitobiosyldiphosphodolichol → dolichyl phosphate(2-) + 2 H+ + (alpha-D-mannosyl)(5)-beta-D-mannosyldiacetylchitobiosyldiphosphodolichol  (endoplasmic reticulum)

8. dolichol phosphate flippase (uterus)
   dolichyl phosphate(2-) [endoplasmic reticulum] → dolichyl phosphate(2-) [cytoplasm]

9. Dolichyl-phosphate D-mannosyltransferase (uterus)
   dolichyl phosphate(2-) + GDP-alpha-D-mannose(2-) + H+ → dolichyl D-mannosyl phosphate + GDP(3-)  (cytoplasm)

10. dolichol-phosphate mannose flippase (liver)
   dolichyl D-mannosyl phosphate [cytoplasm] → dolichyl D-mannosyl phosphate [endoplasmic reticulum]

11. dolichyl-phosphate-mannose-glycolipid alpha-mannosyltransferase (uterus)
   dolichyl D-mannosyl phosphate + (alpha-D-mannosyl)(5)-beta-D-mannosyldiacetylchitobiosyldiphosphodolichol → dolichyl phosphate(2-) + 2 H+ + (alpha-D-mannosyl)(6)-beta-D-mannosyldiacetylchitobiosyldiphosphodolichol  (endoplasmic reticulum)

12. dolichyl-phosphate-mannose-glycolipid alpha-mannosyltransferase (uterus)
   dolichyl D-mannosyl phosphate + (alpha-D-mannosyl)(6)-beta-D-mannosyldiacetylchitobiosyldiphosphodolichol → dolichyl phosphate(2-) + 2 H+ + (alpha-D-mannosyl)(7)-beta-D-mannosyldiacetylchitobiosyldiphosphodolichol  (endoplasmic reticulum)

13. dolichyl-phosphate-mannose-glycolipid alpha-mannosyltransferase (uterus)
   dolichyl D-mannosyl phosphate + (alpha-D-mannosyl)(7)-beta-D-mannosyldiacetylchitobiosyldiphosphodolichol → dolichyl phosphate(2-) + 2 H+ + (alpha-D-mannosyl)(8)-beta-D-mannosyldiacetylchitobiosyldiphosphodolichol  (endoplasmic reticulum)

14. dolichyl-phosphate-glucose-glycolipid alpha-glucosyltransferase (uterus)
   dolichyl beta-D-glucosyl phosphate + (alpha-D-mannosyl)(8)-beta-D-mannosyldiacetylchitobiosyldiphosphodolichol → dolichyl phosphate(2-) + alpha-D-Glucosyl-(alpha-D-mannosyl)8-beta-D-mannosyl-diacetylchitobiosyldiphosphodolichol + 2 H+  (endoplasmic reticulum)

15. dolichyl-phosphate-glucose-glycolipid alpha-glucosyltransferase (uterus)
   dolichyl beta-D-glucosyl phosphate + alpha-D-Glucosyl-(alpha-D-mannosyl)8-beta-D-mannosyl-diacetylchitobiosyldiphosphodolichol → dolichyl phosphate(2-) + (alpha-D-Glucosyl)2-(alpha-D-mannosyl)8-beta-D-mannosyl-diacetylchitobiosyldiphosphodolichol + 2 H+  (endoplasmic reticulum)

16. dolichyl-phosphate-glucose-glycolipid alpha-glucosyltransferase (uterus)
   dolichyl beta-D-glucosyl phosphate + (alpha-D-Glucosyl)2-(alpha-D-mannosyl)8-beta-D-mannosyl-diacetylchitobiosyldiphosphodolichol → dolichyl phosphate(2-) + (alpha-D-Glucosyl)3-(alpha-D-mannosyl)8-beta-D-mannosyl-diacetylchitobiosyldiphosphodolichol + 2 H+  (endoplasmic reticulum)

17. Dolichyl-diphosphooligosaccharide:protein-L-asparagine oligopolysaccharidotransferase (uterus)
   protein-linked asparagine residue (N-glycosylation site) + (alpha-D-Glucosyl)3-(alpha-D-mannosyl)8-beta-D-mannosyl-diacetylchitobiosyldiphosphodolichol → dolichyl diphosphate + (alpha-D-Glucosyl)3-(alpha-D-mannosyl)8-beta-D-mannosyl-diacetylchitobiosyl-L-asparagine (protein)  (endoplasmic reticulum)

18. Dolichyl-diphosphate phosphohydrolase, human (uterus)
   dolichyl diphosphate + H2O → dolichyl phosphate(2-) + 4 H+ + phosphate  (endoplasmic reticulum)

19. mannosyl-oligosaccharide glucosidase, endoplasmic reticulum
   (alpha-D-Glucosyl)3-(alpha-D-mannosyl)8-beta-D-mannosyl-diacetylchitobiosyl-L-asparagine (protein) + H2O → (alpha-D-Glucosyl)2-(alpha-D-mannosyl)8-beta-D-mannosyl-diacetylchitobiosyl-L-asparagine (protein) + D-glucopyranose  (endoplasmic reticulum)
   Genes: HGNC:24862

20. mannosyl-oligosaccharide glucosidase, endoplasmic reticulum
   (alpha-D-Glucosyl)2-(alpha-D-mannosyl)8-beta-D-mannosyl-diacetylchitobiosyl-L-asparagine (protein) + H2O → (alpha-D-Glucosyl)-(alpha-D-mannosyl)8-beta-D-mannosyl-diacetylchitobiosyl-L-asparagine (protein) + D-glucopyranose  (endoplasmic reticulum)
   Genes: HGNC:4138 and HGNC:941

21. mannosyl-oligosaccharide glucosidase, endoplasmic reticulum
   (alpha-D-Glucosyl)-(alpha-D-mannosyl)8-beta-D-mannosyl-diacetylchitobiosyl-L-asparagine (protein) + H2O → D-glucopyranose + (alpha-D-mannosyl)8-beta-D-mannosyl-diacetylchitobiosyl-L-asparagine (protein)  (endoplasmic reticulum)
   Genes: HGNC:4138 and HGNC:941

22. mannosyl-oligosaccharide 1,2-alpha-mannosidase, endoplasmic reticulum
   H2O + (alpha-D-mannosyl)8-beta-D-mannosyl-diacetylchitobiosyl-L-asparagine (protein) → (alpha-D-mannosyl)7-beta-D-mannosyl-diacetylchitobiosyl-L-asparagine, isoform B (protein) + D-mannose  (endoplasmic reticulum)
   Genes: HGNC:6823

23. m7masnB transport from endoplasmic reticulum to Golgi apparatus
   (alpha-D-mannosyl)7-beta-D-mannosyl-diacetylchitobiosyl-L-asparagine, isoform B (protein) [endoplasmic reticulum] → (alpha-D-mannosyl)7-beta-D-mannosyl-diacetylchitobiosyl-L-asparagine, isoform B (protein) [Golgi apparatus]

24. mannosyl-oligosaccharide 1,2-alpha-mannosidase, Golgi apparatus
   H2O + (alpha-D-mannosyl)7-beta-D-mannosyl-diacetylchitobiosyl-L-asparagine, isoform B (protein) → (alpha-D-mannosyl)6-beta-D-mannosyl-diacetylchitobiosyl-L-asparagine (protein) + D-mannose  (Golgi apparatus)
   Genes: HGNC:19080 or HGNC:6821 or HGNC:6822

25. mannosyl-oligosaccharide 1,2-alpha-mannosidase, Golgi apparatus
   H2O + (alpha-D-mannosyl)6-beta-D-mannosyl-diacetylchitobiosyl-L-asparagine (protein) → (alpha-D-mannosyl)5-beta-D-mannosyl-diacetylchitobiosyl-L-asparagine (protein) + D-mannose  (Golgi apparatus)
   Genes: HGNC:19080 or HGNC:6821 or HGNC:6822

26. mannosyl-oligosaccharide 1,2-alpha-mannosidase, Golgi apparatus
   H2O + (alpha-D-mannosyl)5-beta-D-mannosyl-diacetylchitobiosyl-L-asparagine (protein) → (alpha-D-mannosyl)4-beta-D-mannosyl-diacetylchitobiosyl-L-asparagine (protein) + D-mannose  (Golgi apparatus)
   Genes: HGNC:19080 or HGNC:6821 or HGNC:6822

27. alpha-1,3-mannosyl-glycoprotein 2-beta-N-acetylglucosaminyltransferase
   (alpha-D-mannosyl)4-beta-D-mannosyl-diacetylchitobiosyl-L-asparagine (protein) + UDP-N-acetyl-alpha-D-glucosamine(2-) → H+ + (N-acetyl-D-glucosaminyl-(alpha-D-mannosyl)4-beta-D-mannosyl-diacetylchitobiosyl)-L-asparagine (protein) + UDP(3-)  (Golgi apparatus)
   Genes: HGNC:7044

28. mannosyl-oligosaccharide 1,3-1,6-alpha-mannosidase
   2 H2O + (N-acetyl-D-glucosaminyl-(alpha-D-mannosyl)4-beta-D-mannosyl-diacetylchitobiosyl)-L-asparagine (protein) → 2 D-mannose + (N-acetyl-D-glucosaminyl-(alpha-D-mannosyl)2-beta-D-mannosyl-diacetylchitobiosyl)-L-asparagine (protein)  (Golgi apparatus)
   Genes: HGNC:6824 or HGNC:6825

29. alpha-1,6-mannosyl-glycoprotein 2-beta-N-acetylglucosaminyltransferase
   (N-acetyl-D-glucosaminyl-(alpha-D-mannosyl)2-beta-D-mannosyl-diacetylchitobiosyl)-L-asparagine (protein) + UDP-N-acetyl-alpha-D-glucosamine(2-) → H+ + ((N-acetyl-D-glucosaminyl)2-(alpha-D-mannosyl)2-beta-D-mannosyl-diacetylchitobiosyl)-L-asparagine (protein) + UDP(3-)  (Golgi apparatus)
   Genes: HGNC:7045

30. glycoprotein 6-alpha-L-fucosyltransferase
   GDP-L-fucose(2-) + H2O + ((N-acetyl-D-glucosaminyl)2-(alpha-D-mannosyl)2-beta-D-mannosyl-diacetylchitobiosyl)-L-asparagine (protein) → N(4)-{N-acetyl-beta-D-glucosaminyl-(1->2)-alpha-D-mannosyl-(1->3)-[N-acetyl-beta-D-glucosaminyl-(1->2)-alpha-D-mannosyl-(1->6)]-beta-D-mannosyl-(1->4)-N-acetyl-beta-D-glucosaminyl-(1->4)-[alpha-L-fucosyl-(1->6)]-N-acetyl-beta-D-glucosaminyl}-L-asparagine + GDP(3-) + H+  (Golgi apparatus)
   Genes: HGNC:4019

31. beta-N-acetylglucosaminylglycopeptide beta-1,4-galactosyltransferase
   N(4)-{N-acetyl-beta-D-glucosaminyl-(1->2)-alpha-D-mannosyl-(1->3)-[N-acetyl-beta-D-glucosaminyl-(1->2)-alpha-D-mannosyl-(1->6)]-beta-D-mannosyl-(1->4)-N-acetyl-beta-D-glucosaminyl-(1->4)-[alpha-L-fucosyl-(1->6)]-N-acetyl-beta-D-glucosaminyl}-L-asparagine + 2 UDP-D-galactose(2-) → H2O + 2 H+ + {[galactosyl-(1,4)-N-Acetyl-glucosaminyl-(1,2)-mannosyl-(1,3)-],[N-acetyl-glucosaminyl-(1,2)-mannosyl-(1,6)-]mannosyl-(1,4)-N-acetyl-glucosaminyl-(1,4)-[fucosyl-(1,6)]-N-acetyl-glucosaminyl}asparagine + 2 UDP(3-)  (Golgi apparatus)
   Genes: HGNC:924 or HGNC:925 or HGNC:926 or HGNC:928

32. beta-galactoside alpha-2,6-sialyltransferase
   2 CMP-N-acetyl-beta-neuraminate(2-) + {[galactosyl-(1,4)-N-Acetyl-glucosaminyl-(1,2)-mannosyl-(1,3)-],[N-acetyl-glucosaminyl-(1,2)-mannosyl-(1,6)-]mannosyl-(1,4)-N-acetyl-glucosaminyl-(1,4)-[fucosyl-(1,6)]-N-acetyl-glucosaminyl}asparagine → 2 CMP(2-) + 2 H+ + PA6  (Golgi apparatus)
   Genes: HGNC:10860

33. alpha-1,3-mannosyl-glycoprotein 4-beta-N-acetylglucosaminyltransferase
   ((N-acetyl-D-glucosaminyl)2-(alpha-D-mannosyl)2-beta-D-mannosyl-diacetylchitobiosyl)-L-asparagine (protein) + UDP-N-acetyl-alpha-D-glucosamine(2-) → H+ + ((N-acetyl-D-glucosaminyl)3-(alpha-D-mannosyl)2-beta-D-mannosyl-diacetylchitobiosyl)-L-asparagine (protein) + UDP(3-)  (Golgi apparatus)
   Genes: HGNC:7047 or HGNC:7048

34. alpha-1,6-mannosyl-glycoprotein 6-beta-N-acetylglucosaminyltransferase
   ((N-acetyl-D-glucosaminyl)3-(alpha-D-mannosyl)2-beta-D-mannosyl-diacetylchitobiosyl)-L-asparagine (protein) + UDP-N-acetyl-alpha-D-glucosamine(2-) → H+ + ((N-acetyl-D-glucosaminyl)4-(alpha-D-mannosyl)2-beta-D-mannosyl-diacetylchitobiosyl)-L-asparagine (protein) + UDP(3-)  (Golgi apparatus)
   Genes: HGNC:7049

35. alpha-1,6-mannosyl-glycoprotein 4-beta-N-acetylglucosaminyltransferase
   ((N-acetyl-D-glucosaminyl)4-(alpha-D-mannosyl)2-beta-D-mannosyl-diacetylchitobiosyl)-L-asparagine (protein) + UDP-N-acetyl-alpha-D-glucosamine(2-) → H+ + ((N-acetyl-D-glucosaminyl)5-(alpha-D-mannosyl)2-beta-D-mannosyl-diacetylchitobiosyl)-L-asparagine (protein) + UDP(3-)  (Golgi apparatus)

36. beta-1,4-mannosyl-glycoprotein 4-beta-N-acetylglucosaminyltransferase
   ((N-acetyl-D-glucosaminyl)2-(alpha-D-mannosyl)2-beta-D-mannosyl-diacetylchitobiosyl)-L-asparagine (protein) + UDP-N-acetyl-alpha-D-glucosamine(2-) → H+ + N-Acetyl-beta-D-glucosaminyl-1,2-alpha-D-mannosyl-1,3-(N-acetyl-beta-D-glucosaminyl-1,2-alpha-D-mannosyl-1,6)-(N-acetyl-beta-D-glucosaminyl-1,4)-beta-D-mannosyl-1,4-N-acetyl-beta-D-glucosaminyl-R + UDP(3-)  (Golgi apparatus)
   Genes: HGNC:7046

37. mannosyl-oligosaccharide 1,2-alpha-mannosidase, Golgi apparatus
   H2O + (alpha-D-mannosyl)7-beta-D-mannosyl-diacetylchitobiosyl-L-asparagine, isoform B (protein) → (alpha-D-mannosyl)6-beta-D-mannosyl-diacetylchitobiosyl-L-asparagine (protein) + D-mannose  (Golgi apparatus)
   Genes: HGNC:19080 or HGNC:6821 or HGNC:6822

38. mannosyl-oligosaccharide 1,2-alpha-mannosidase, Golgi apparatus
   H2O + (alpha-D-mannosyl)6-beta-D-mannosyl-diacetylchitobiosyl-L-asparagine (protein) → (alpha-D-mannosyl)5-beta-D-mannosyl-diacetylchitobiosyl-L-asparagine (protein) + D-mannose  (Golgi apparatus)
   Genes: HGNC:19080 or HGNC:6821 or HGNC:6822

39. mannosyl-oligosaccharide 1,2-alpha-mannosidase, Golgi apparatus
   H2O + (alpha-D-mannosyl)6-beta-D-mannosyl-diacetylchitobiosyl-L-asparagine (protein) → (alpha-D-mannosyl)5-beta-D-mannosyl-diacetylchitobiosyl-L-asparagine (protein) + D-mannose  (Golgi apparatus)
   Genes: HGNC:19080 or HGNC:6821 or HGNC:6822

40. mannosyl-oligosaccharide 1,2-alpha-mannosidase, Golgi apparatus
   H2O + (alpha-D-mannosyl)5-beta-D-mannosyl-diacetylchitobiosyl-L-asparagine (protein) → (alpha-D-mannosyl)4-beta-D-mannosyl-diacetylchitobiosyl-L-asparagine (protein) + D-mannose  (Golgi apparatus)
   Genes: HGNC:19080 or HGNC:6821 or HGNC:6822

41. m8masn transport from ER to Golgi apparatus
   (alpha-D-mannosyl)8-beta-D-mannosyl-diacetylchitobiosyl-L-asparagine (protein) [endoplasmic reticulum] → (alpha-D-mannosyl)8-beta-D-mannosyl-diacetylchitobiosyl-L-asparagine (protein) [Golgi apparatus]

42. mannosyl-oligosaccharide 1,2-alpha-mannosidase, Golgi apparatus
   H2O + (alpha-D-mannosyl)8-beta-D-mannosyl-diacetylchitobiosyl-L-asparagine (protein) → (alpha-D-mannosyl)7-beta-D-mannosyl-diacetylchitobiosyl-L-asparagine, isoform A (protein) + D-mannose  (Golgi apparatus)
   Genes: HGNC:19080 or HGNC:6821 or HGNC:6822

43. mannosyl-oligosaccharide 1,2-alpha-mannosidase, Golgi apparatus
   H2O + (alpha-D-mannosyl)7-beta-D-mannosyl-diacetylchitobiosyl-L-asparagine, isoform A (protein) → (alpha-D-mannosyl)6-beta-D-mannosyl-diacetylchitobiosyl-L-asparagine (protein) + D-mannose  (Golgi apparatus)
   Genes: HGNC:19080 or HGNC:6821 or HGNC:6822

44. mannosyl-oligosaccharide 1,2-alpha-mannosidase, Golgi apparatus
   H2O + (alpha-D-mannosyl)6-beta-D-mannosyl-diacetylchitobiosyl-L-asparagine (protein) → (alpha-D-mannosyl)5-beta-D-mannosyl-diacetylchitobiosyl-L-asparagine (protein) + D-mannose  (Golgi apparatus)
   Genes: HGNC:19080 or HGNC:6821 or HGNC:6822

45. mannosyl-oligosaccharide 1,2-alpha-mannosidase, Golgi apparatus
   H2O + (alpha-D-mannosyl)5-beta-D-mannosyl-diacetylchitobiosyl-L-asparagine (protein) → (alpha-D-mannosyl)4-beta-D-mannosyl-diacetylchitobiosyl-L-asparagine (protein) + D-mannose  (Golgi apparatus)
   Genes: HGNC:19080 or HGNC:6821 or HGNC:6822

46. mannosyl-oligosaccharide 1,2-alpha-mannosidase, Golgi apparatus
   H2O + (alpha-D-mannosyl)8-beta-D-mannosyl-diacetylchitobiosyl-L-asparagine (protein) → (alpha-D-mannosyl)7-beta-D-mannosyl-diacetylchitobiosyl-L-asparagine, isoform C (protein) + D-mannose  (Golgi apparatus)
   Genes: HGNC:19080 or HGNC:6821 or HGNC:6822

47. mannosyl-oligosaccharide 1,2-alpha-mannosidase, Golgi apparatus
   H2O + (alpha-D-mannosyl)7-beta-D-mannosyl-diacetylchitobiosyl-L-asparagine, isoform C (protein) → (alpha-D-mannosyl)6-beta-D-mannosyl-diacetylchitobiosyl-L-asparagine (protein) + D-mannose  (Golgi apparatus)
   Genes: HGNC:19080 or HGNC:6821 or HGNC:6822

48. UDP-GlcNAc:dolichol-phosphate GlcNAc phosphotransferase (uterus)
   dolichyl phosphate(2-) + 2 H+ + UDP-N-acetyl-alpha-D-glucosamine(2-) → N-acetyl-D-glucosaminyldiphosphodolichol + UMP(2-)  (cytoplasm)

49. UDP-GlcNAc:N-acetyl-D-glucosaminyl diphosphodolichol N-acetyl-D-glucosaminyltransferase (uterus)
   N-acetyl-D-glucosaminyldiphosphodolichol + UDP-N-acetyl-alpha-D-glucosamine(2-) → N,N'-diacetylchitobiosyldiphosphodolichol + H+ + UDP(3-)  (cytoplasm)

50. UDPglucose:dolichyl-phosphate beta-D-glucosyltransferase (uterus)
   dolichyl phosphate(2-) + H+ + UDP-D-glucose(2-) → dolichyl beta-D-glucosyl phosphate + UDP(3-)  (cytoplasm)

51. Dolichyl beta-D-glucosyl phosphate flippase (liver)
   dolichyl beta-D-glucosyl phosphate [cytoplasm] → dolichyl beta-D-glucosyl phosphate [endoplasmic reticulum]